Alcanivorax-pacificus (paromita98/RECONSTRUCTION-OF-GENOME-SCALE-METABOLIC-MODEL): stearate biosynthesis IV
Organism: Isoalcanivorax pacificus
82 reactions and 10 genes.

1. Butanoate:CoA ligase (AMP-forming), EC 6.2.1.3
   ATP + CoA + Butyrate => PPi + H+ + AMP + Butyryl-CoA  (cytosol)
   KEGG R01176; MetaNetX MNXR106852

2. Palmitate:CoA ligase (AMP-forming), EC 6.2.1.3
   ATP + CoA + Palmitate => PPi + H+ + AMP + Palmitoyl-CoA  (cytosol)
   KEGG R01280; MetaNetX MNXR99153

3. FACOAL140(ISO), EC 6.2.1.3
   ATP + CoA + fa1 => PPi + AMP + fa1coa  (cytosol)

4. FACOAL150(anteiso), EC 6.2.1.3
   ATP + CoA + fa4 => PPi + AMP + fa4coa  (cytosol)

5. FACOAL150(ISO), EC 6.2.1.3
   ATP + CoA + fa3 => PPi + AMP + fa3coa  (cytosol)

6. FACOAL160(ISO), EC 6.2.1.3
   ATP + CoA + fa6 => PPi + AMP + fa6coa  (cytosol)

7. FACOAL170(anteiso), EC 6.2.1.3
   ATP + CoA + fa12 => PPi + AMP + fa12coa  (cytosol)

8. FACOAL170(ISO), EC 6.2.1.3
   ATP + CoA + fa11 => PPi + AMP + fa11coa  (cytosol)

9. (3R)-3-Hydroxybutanoyl-[acyl-carrier-protein] hydro-lyase, EC 4.2.1.59, 4.2.1.58, 4.2.1.60, 4.2.1.61
   (R)-3-Hydroxybutanoyl-[acyl-carrier protein] => H2O + But-2-enoyl-[acyl-carrier protein]  (cytosol)
   Genes: NZ_CP004387_1_2736362_2735931 or NZ_CP004387_1_2795094_2795603
   KEGG R04428; MetaNetX MNXR94886

10. 3-hydroxyacyl-[acyl-carrier-protein] dehydratase (n-C4:0), EC 4.2.1.59, 4.2.1.58, 4.2.1.60, 4.2.1.61
   (R)-3-Hydroxyacyl-[acyl-carrier protein] <=> H2O + But-2-enoyl-[acyl-carrier protein]  (cytosol)
   Genes: NZ_CP004387_1_2736362_2735931 or NZ_CP004387_1_2795094_2795603

11. (3R)-3-Hydroxybutanoyl-[acyl-carrier-protein] hydro-lyase, EC 2.3.1.86
   D-3-Hydroxyhexanoyl-[acp] <=> H2O + (2E)-Hexenoyl-[acp]  (cytosol)
   Genes: NZ_CP004387_1_1498145_1499656 or NZ_CP004387_1_2578796_2577306 or NZ_CP004387_1_2736362_2735931 or NZ_CP004387_1_2795094_2795603 or NZ_CP004387_1_4140380_4138749
   KEGG R04954; MetaNetX MNXR94887

12. (3R)-3-Hydroxypalmitoyl-[acyl-carrier-protein] hydro-lyase, EC 2.3.1.86
   R-3-hydroxypalmitoyl-acyl-carrierprotein- <=> H2O + (2E)-Hexadecenoyl-[acp]  (cytosol)
   Genes: NZ_CP004387_1_1498145_1499656 or NZ_CP004387_1_2578796_2577306 or NZ_CP004387_1_2736362_2735931 or NZ_CP004387_1_2795094_2795603 or NZ_CP004387_1_4140380_4138749
   KEGG R04544; MetaNetX MNXR94881

13. (3R)-3-Hydroxybutanoyl-[acyl-carrier-protein] hydro-lyase, EC 2.3.1.86
   (R)-3-Hydroxyoctanoyl-[acyl-carrier protein] => H2O + (2E)-Octenoyl-[acp]  (cytosol)
   Genes: NZ_CP004387_1_1498145_1499656 or NZ_CP004387_1_2578796_2577306 or NZ_CP004387_1_2736362_2735931 or NZ_CP004387_1_2795094_2795603 or NZ_CP004387_1_4140380_4138749
   KEGG R04537; MetaNetX MNXR94888

14. (3R)-3-Hydroxypalmitoyl-[acyl-carrier-protein] hydro-lyase, EC 2.3.1.86
   HMA <=> H2O + (2E)-Tetradecenoyl-[acp]  (cytosol)
   Genes: NZ_CP004387_1_1498145_1499656 or NZ_CP004387_1_2578796_2577306 or NZ_CP004387_1_2736362_2735931 or NZ_CP004387_1_2795094_2795603 or NZ_CP004387_1_4140380_4138749
   KEGG R04568; MetaNetX MNXR94879

15. (3R)-3-Hydroxypalmitoyl-[acyl-carrier-protein]:NADP+ oxidoreductase, EC 2.3.1.86
   NADP + R-3-hydroxypalmitoyl-acyl-carrierprotein- <=> H+ + NADPH + 3-oxohexadecanoyl-acp  (cytosol)
   Genes: NZ_CP004387_1_1498145_1499656 or NZ_CP004387_1_1878722_1879459 or NZ_CP004387_1_2578796_2577306 or NZ_CP004387_1_4140380_4138749
   KEGG R04543; MetaNetX MNXR94946

16. (3R)-3-Hydroxyhexanoyl-[acyl-carrier-protein]:NADP+ oxidoreductase, EC 2.3.1.86
   NADP + D-3-Hydroxyhexanoyl-[acp] <=> H+ + NADPH + 3-Oxohexanoyl-[acp]  (cytosol)
   Genes: NZ_CP004387_1_1498145_1499656 or NZ_CP004387_1_1878722_1879459 or NZ_CP004387_1_2578796_2577306 or NZ_CP004387_1_4140380_4138749
   KEGG R04953; MetaNetX MNXR94952

17. (3R)-3-Hydroxybutanoyl-[acyl-carrier protein]:NADP+ oxidoreductase, EC 2.3.1.86
   NADP + (R)-3-Hydroxybutanoyl-[acyl-carrier protein] <=> H+ + NADPH + Acetoacetyl-ACP  (cytosol)
   Genes: NZ_CP004387_1_1498145_1499656 or NZ_CP004387_1_1878722_1879459 or NZ_CP004387_1_2578796_2577306 or NZ_CP004387_1_4140380_4138749
   KEGG R04533; MetaNetX MNXR94951

18. (3R)-3-Hydroxydodecanoyl-[acyl-carrier-protein]:NADP+ oxidoreductase, EC 2.3.1.86
   NADP + D-3-Hydroxydodecanoyl-[acp] <=> H+ + NADPH + 3-oxododecanoyl-acp  (cytosol)
   Genes: NZ_CP004387_1_1498145_1499656 or NZ_CP004387_1_1878722_1879459 or NZ_CP004387_1_2578796_2577306 or NZ_CP004387_1_4140380_4138749
   KEGG R04964; MetaNetX MNXR94942

19. (3R)-3-Hydroxyoctanoyl-[acyl-carrier-protein]:NADP+ oxidoreductase, EC 2.3.1.86
   NADP + (R)-3-Hydroxyoctanoyl-[acyl-carrier protein] <=> H+ + NADPH + 3-oxooctanoyl-acp  (cytosol)
   Genes: NZ_CP004387_1_1498145_1499656 or NZ_CP004387_1_1878722_1879459 or NZ_CP004387_1_2578796_2577306 or NZ_CP004387_1_4140380_4138749
   KEGG R04536; MetaNetX MNXR94953

20. (3R)-3-Hydroxytetradecanoyl-[acyl-carrier-protein]:NADP+ oxidoreductase, EC 2.3.1.86
   NADP + HMA <=> H+ + NADPH + 3-oxotetradecanoyl-acp  (cytosol)
   Genes: NZ_CP004387_1_1498145_1499656 or NZ_CP004387_1_1878722_1879459 or NZ_CP004387_1_2578796_2577306 or NZ_CP004387_1_4140380_4138749
   KEGG R04566; MetaNetX MNXR94944

21. Octanoyl-[acyl-carrier protein]:malonyl-[acyl-carrier-protein] C-acyltransferase (decarboxylating), EC 2.3.1.86
   H+ + Octanoyl-ACP + Malonyl-acyl-carrierprotein- => CO2 + 3-oxodecanoyl-acp + ACP  (cytosol)
   Genes: NZ_CP004387_1_1498145_1499656 or NZ_CP004387_1_1880070_1881305 or NZ_CP004387_1_2578796_2577306 or NZ_CP004387_1_2795694_2796902 or NZ_CP004387_1_4140380_4138749
   KEGG R04960; MetaNetX MNXR109251

22. (3R)-3-Hydroxydecanoyl-[acyl-carrier-protein]:NADP+ oxidoreductase, EC 2.3.1.86
   H+ + NADPH + 3-oxodecanoyl-acp => NADP + (R)-3-Hydroxydecanoyl-[acyl-carrier protein]  (cytosol)
   Genes: NZ_CP004387_1_1498145_1499656 or NZ_CP004387_1_1878722_1879459 or NZ_CP004387_1_2578796_2577306 or NZ_CP004387_1_4140380_4138749
   KEGG R04534; MetaNetX MNXR94941

23. (3R)-3-Hydroxybutanoyl-[acyl-carrier-protein] hydro-lyase, EC 2.3.1.86
   (R)-3-Hydroxydecanoyl-[acyl-carrier protein] <=> H2O + (2E)-Decenoyl-[acp]  (cytosol)
   Genes: NZ_CP004387_1_1498145_1499656 or NZ_CP004387_1_2578796_2577306 or NZ_CP004387_1_2736362_2735931 or NZ_CP004387_1_2795094_2795603 or NZ_CP004387_1_4140380_4138749
   KEGG R04535; MetaNetX MNXR94876

24. Tetradecanoyl-[acyl-carrier protein]:malonyl-[acyl-carrier-protein] C-acyltransferase (decarboxylating), EC 2.3.1.86
   H+ + Myristoyl-ACP + Malonyl-acyl-carrierprotein- => CO2 + 3-oxohexadecanoyl-acp + ACP  (cytosol)
   Genes: NZ_CP004387_1_1498145_1499656 or NZ_CP004387_1_1880070_1881305 or NZ_CP004387_1_2578796_2577306 or NZ_CP004387_1_2795694_2796902 or NZ_CP004387_1_4140380_4138749
   KEGG R04968; MetaNetX MNXR109257

25. dodecanoyl-[acyl-carrier-protein]:malonyl-[acyl-carrier-protein] C-acyltransferase (decarboxylating), EC 2.3.1.86
   H+ + Dodecanoyl-ACP + Malonyl-acyl-carrierprotein- => CO2 + 3-oxotetradecanoyl-acp + ACP  (cytosol)
   Genes: NZ_CP004387_1_1498145_1499656 or NZ_CP004387_1_1880070_1881305 or NZ_CP004387_1_2578796_2577306 or NZ_CP004387_1_2795694_2796902 or NZ_CP004387_1_4140380_4138749
   KEGG R04726; MetaNetX MNXR109082

26. butyryl-[acyl-carrier protein]:malonyl-[acyl-carrier-protein] C-acyltransferase (decarboxylating), EC 2.3.1.86
   H+ + Butyryl-ACP + Malonyl-acyl-carrierprotein- => CO2 + 3-Oxohexanoyl-[acp] + ACP  (cytosol)
   Genes: NZ_CP004387_1_1498145_1499656 or NZ_CP004387_1_1880070_1881305 or NZ_CP004387_1_2578796_2577306 or NZ_CP004387_1_2795694_2796902 or NZ_CP004387_1_4140380_4138749
   KEGG R04952; MetaNetX MNXR109245

27. Decanoyl-[acyl-carrier protein]:malonyl-[acyl-carrier-protein] C-acyltransferase (decarboxylating), EC 2.3.1.86
   H+ + Decanoyl-ACP + Malonyl-acyl-carrierprotein- => CO2 + 3-oxododecanoyl-acp + ACP  (cytosol)
   Genes: NZ_CP004387_1_1498145_1499656 or NZ_CP004387_1_1880070_1881305 or NZ_CP004387_1_2578796_2577306 or NZ_CP004387_1_2795694_2796902 or NZ_CP004387_1_4140380_4138749
   KEGG R04963; MetaNetX MNXR109254

28. hexanoyl-[acyl-carrier protein]:malonyl-[acyl-carrier-protein] C-acyltransferase (decarboxylating), EC 2.3.1.86
   H+ + Hexanoyl-ACP + Malonyl-acyl-carrierprotein- => CO2 + 3-oxooctanoyl-acp + ACP  (cytosol)
   Genes: NZ_CP004387_1_1498145_1499656 or NZ_CP004387_1_1880070_1881305 or NZ_CP004387_1_2578796_2577306 or NZ_CP004387_1_2795694_2796902 or NZ_CP004387_1_4140380_4138749
   KEGG R04957; MetaNetX MNXR109248

29. Dodecanoyl-[acyl-carrier-protein] hydrolase, EC 3.1.2.21
   H2O + Dodecanoyl-ACP => H+ + ACP + ddca  (cytosol)
   Genes: NZ_CP004387_1_391663_389438 or NZ_CP004387_1_515830_513470
   KEGG R04014; MetaNetX MNXR108591

30. acyl-coenzyme A ligase, EC 6.2.1.3
   ATP + CoA + ddca => PPi + H+ + AMP + Lauroyl-CoA  (cytosol)
   MetaNetX MNXR120051

31. (3R)-3-Hydroxypalmitoyl-[acyl-carrier protein] hydro-lyase, EC 4.2.1.59, 4.2.1.58, 4.2.1.60, 4.2.1.61
   R-3-hydroxypalmitoyl-acyl-carrierprotein- <=> H2O + 2-Hexadecenoyl-[acyl-carrier protein]  (cytosol)
   Genes: NZ_CP004387_1_2736362_2735931 or NZ_CP004387_1_2795094_2795603

32. 3-oxoacyl-[acyl-carrier-protein] synthase (n-C12:1), EC 2.3.1.179, 2.3.1.41
   H+ + Malonyl-acyl-carrierprotein- + cis-dec-3-enoyl-[acyl-carrier protein] => CO2 + ACP + 3-oxo-cis-dodec-5-enoyl-[acyl-carrier protein]  (cytosol)
   Genes: NZ_CP004387_1_1880070_1881305 or NZ_CP004387_1_2795694_2796902

33. 3-oxoacyl-[acyl-carrier-protein] reductase (n-C12:1), EC 1.1.1.100
   H+ + NADPH + 3-oxo-cis-dodec-5-enoyl-[acyl-carrier protein] <=> NADP + (R)-3-hydroxy-cis-dodec-5-enoyl-[acyl-carrier protein]  (cytosol)
   Genes: NZ_CP004387_1_1878722_1879459

34. 3-hydroxyacyl-[acyl-carrier-protein] dehydratase (n-C12:1), EC 4.2.1.59, 4.2.1.58, 4.2.1.60, 4.2.1.61
   (R)-3-hydroxy-cis-dodec-5-enoyl-[acyl-carrier protein] => H2O + trans-3-cis-5-dodecenoyl-[acyl-carrier protein]  (cytosol)
   Genes: NZ_CP004387_1_2736362_2735931 or NZ_CP004387_1_2795094_2795603

35. 3-oxoacyl-[acyl-carrier-protein] synthase (n-C14:1), EC 2.3.1.179, 2.3.1.41
   H+ + Malonyl-acyl-carrierprotein- + cis-dodec-5-enoyl-[acyl-carrier protein] => CO2 + ACP + 3-oxo-cis-myristol-7-eoyl-[acyl-carrier protein]  (cytosol)
   Genes: NZ_CP004387_1_1880070_1881305 or NZ_CP004387_1_2795694_2796902

36. 3-oxoacyl-[acyl-carrier-protein] reductase (n-C14:1), EC 1.1.1.100
   H+ + NADPH + 3-oxo-cis-myristol-7-eoyl-[acyl-carrier protein] <=> NADP + (R)-3-hydroxy-cis-myristol-7-eoyl-[acyl-carrier protein]  (cytosol)
   Genes: NZ_CP004387_1_1878722_1879459

37. 3-hydroxyacyl-[acyl-carrier-protein] dehydratase (n-C14:1), EC 4.2.1.59, 4.2.1.58, 4.2.1.60, 4.2.1.61
   (R)-3-hydroxy-cis-myristol-7-eoyl-[acyl-carrier protein] => H2O + trans-3-cis-7-myristoleoyl-[acyl-carrier protein]  (cytosol)
   Genes: NZ_CP004387_1_2736362_2735931 or NZ_CP004387_1_2795094_2795603

38. 3-oxoacyl-[acyl-carrier-protein] synthase (n-C16:1), EC 2.3.1.179, 2.3.1.41
   H+ + Malonyl-acyl-carrierprotein- + Tetradecenoyl-ACP => CO2 + ACP + 3-oxo-cis-palm-9-eoyl-[acyl-carrier protein]  (cytosol)
   Genes: NZ_CP004387_1_1880070_1881305 or NZ_CP004387_1_2795694_2796902

39. 3-oxoacyl-[acyl-carrier-protein] reductase (n-C16:1), EC 1.1.1.100
   H+ + NADPH + 3-oxo-cis-palm-9-eoyl-[acyl-carrier protein] <=> NADP + (R)-3-hydroxy-cis-palm-9-eoyl-[acyl-carrier protein]  (cytosol)
   Genes: NZ_CP004387_1_1878722_1879459

40. 3-hydroxyacyl-[acyl-carrier-protein] dehydratase (n-C16:1), EC 4.2.1.59, 4.2.1.58, 4.2.1.60, 4.2.1.61
   (R)-3-hydroxy-cis-palm-9-eoyl-[acyl-carrier protein] => H2O + trans-3-cis-9-palmitoleoyl-[acyl-carrier protein]  (cytosol)
   Genes: NZ_CP004387_1_2736362_2735931 or NZ_CP004387_1_2795094_2795603

41. 3-oxoacyl-[acyl-carrier-protein] synthase (n-C18:0), EC 2.3.1.179, 2.3.1.41
   H+ + Malonyl-acyl-carrierprotein- + Palmitoyl-ACP => CO2 + ACP + 3-Oxooctadecanoyl-[acyl-carrier protein]  (cytosol)
   Genes: NZ_CP004387_1_1880070_1881305 or NZ_CP004387_1_2795694_2796902

42. 3-oxoacyl-[acyl-carrier-protein] reductase (n-C18:0), EC 1.1.1.100
   H+ + NADPH + 3-Oxooctadecanoyl-[acyl-carrier protein] <=> NADP + R-3-Hydroxyoctadecanoyl-acyl-carrierprotein-  (cytosol)
   Genes: NZ_CP004387_1_1878722_1879459

43. 3-hydroxyacyl-[acyl-carrier-protein] dehydratase (n-C18:0), EC 4.2.1.59, 4.2.1.58, 4.2.1.60, 4.2.1.61
   R-3-Hydroxyoctadecanoyl-acyl-carrierprotein- => H2O + trans-octadec-2-enoyl-[acyl-carrier protein]  (cytosol)
   Genes: NZ_CP004387_1_2736362_2735931 or NZ_CP004387_1_2795094_2795603
   KEGG R07764; MetaNetX MNXR94883

44. 3-oxoacyl-[acyl-carrier-protein] synthase (n-C18:1), EC 2.3.1.179, 2.3.1.41
   H+ + Malonyl-acyl-carrierprotein- + Hexadecenoyl-ACP => CO2 + ACP + 3-oxo-cis-vacc-11-enoyl-[acyl-carrier protein]  (cytosol)
   Genes: NZ_CP004387_1_1880070_1881305 or NZ_CP004387_1_2795694_2796902

45. 3-oxoacyl-[acyl-carrier-protein] reductase (n-C18:1), EC 1.1.1.100
   H+ + NADPH + 3-oxo-cis-vacc-11-enoyl-[acyl-carrier protein] <=> NADP + (R)-3-hydroxy-cis-vacc-11-enoyl-[acyl-carrier protein]  (cytosol)
   Genes: NZ_CP004387_1_1878722_1879459

46. 3-hydroxyacyl-[acyl-carrier-protein] dehydratase (n-C18:1), EC 4.2.1.59, 4.2.1.58, 4.2.1.60, 4.2.1.61
   (R)-3-hydroxy-cis-vacc-11-enoyl-[acyl-carrier protein] => H2O + trans-3-cis-11-vacceoyl-[acyl-carrier protein]  (cytosol)
   Genes: NZ_CP004387_1_2736362_2735931 or NZ_CP004387_1_2795094_2795603

47. fatty-acyl-ACP hydrolase, EC 3.1.2.14
   H2O + Decanoyl-ACP => H+ + ACP + Decanoate  (cytosol)
   KEGG R08158; MetaNetX MNXR111735

48. fatty-acid--CoA ligase (decanoate), peroxisomal, EC 6.2.1.3
   ATP + CoA + Decanoate => PPi + H+ + AMP + Decanoyl-CoA  (cytosol)
   MetaNetX MNXR118203

49. fatty-acyl-ACP hydrolase, EC 3.1.2.14
   H2O + Myristoyl-ACP => H+ + ACP + Myristic acid  (cytosol)
   KEGG R08159; MetaNetX MNXR111736

50. acyl-coenzyme A ligase, EC 6.2.1.3
   ATP + CoA + Myristic acid => PPi + H+ + AMP + Myristoyl-CoA  (cytosol)

51. fatty-acyl-ACP hydrolase, EC 3.1.2.14
   H2O + Octanoyl-ACP => H+ + ACP + octanoate  (cytosol)
   KEGG R08157; MetaNetX MNXR111734

52. octanoyl-CoA ligase, EC 6.2.1.3
   ATP + CoA + octanoate => PPi + H+ + AMP + Octanoyl-CoA  (cytosol)
   MetaNetX MNXR99205

53. fatty-acid-CoA ligase (decanoate transport via vectoral Co-A coupling), EC 6.2.1.3
   ATP [cytosol] + CoA [cytosol] + H+ [extracellular space] + Decanoate [extracellular space] => PPi [cytosol] + 2 H+ [cytosol] + AMP [cytosol] + Decanoyl-CoA [cytosol]

54. fatty-acid-CoA ligase (dodecanoate transport via vectoral Co-A coupling), EC 6.2.1.3
   ATP [cytosol] + CoA [cytosol] + H+ [extracellular space] + ddca [extracellular space] => PPi [cytosol] + 2 H+ [cytosol] + AMP [cytosol] + Lauroyl-CoA [cytosol]

55. fatty-acid-CoA ligase (tetradecanoate transport via vectoral Co-A coupling), EC 6.2.1.3
   ATP [cytosol] + CoA [cytosol] + H+ [extracellular space] + Myristic acid [extracellular space] => PPi [cytosol] + 2 H+ [cytosol] + AMP [cytosol] + Myristoyl-CoA [cytosol]

56. fatty-acid-CoA ligase (tetradecenoate transport via vectoral Co-A coupling), EC 6.2.1.3
   ATP [cytosol] + CoA [cytosol] + H+ [extracellular space] + tetradecenoate [extracellular space] => PPi [cytosol] + H+ [cytosol] + AMP [cytosol] + Tetradecenoyl-CoA [cytosol]

57. fatty-acid-CoA ligase (hexadecanoate transport via vectoral Co-A coupling), EC 6.2.1.3
   ATP [cytosol] + CoA [cytosol] + H+ [extracellular space] + Palmitate [extracellular space] => PPi [cytosol] + 2 H+ [cytosol] + AMP [cytosol] + Palmitoyl-CoA [cytosol]

58. fatty-acid-CoA ligase (hexadecenoate transport via vectoral Co-A coupling), EC 6.2.1.3
   ATP [cytosol] + CoA [cytosol] + H+ [extracellular space] + hexadecenoate [extracellular space] => PPi [cytosol] + H+ [cytosol] + AMP [cytosol] + Hexadecenoyl-CoA [cytosol]

59. fatty-acid-CoA ligase (octadecanoate transport via vectoral Co-A coupling), EC 6.2.1.3
   ATP [cytosol] + CoA [cytosol] + H+ [extracellular space] + ocdca [extracellular space] => PPi [cytosol] + 2 H+ [cytosol] + AMP [cytosol] + strcoa [cytosol]

60. fatty-acid-CoA ligase (octadecenoate transport via vectoral Co-A coupling), EC 6.2.1.3
   ATP [cytosol] + CoA [cytosol] + H+ [extracellular space] + octadecenoate [extracellular space] => PPi [cytosol] + H+ [cytosol] + AMP [cytosol] + Octadecenoyl-CoA [cytosol]

61. fatty-acid-CoA ligase (hexanoate transport via vectoral Co-A coupling), EC 6.2.1.3
   ATP [cytosol] + CoA [cytosol] + H+ [extracellular space] + Hexanoate [extracellular space] => PPi [cytosol] + 2 H+ [cytosol] + AMP [cytosol] + Hexanoyl-CoA [cytosol]

62. fatty-acid-CoA ligase (octanoate transport via vectoral Co-A coupling), EC 6.2.1.3
   ATP [cytosol] + CoA [cytosol] + H+ [extracellular space] + octanoate [extracellular space] => PPi [cytosol] + 2 H+ [cytosol] + AMP [cytosol] + Octanoyl-CoA [cytosol]

63. fatty-acid--CoA ligase (octadecynoate), EC 6.2.1.3
   ATP + CoA + octadecynoate => PPi + AMP + Octadecynoyl-CoA  (cytosol)

64. fatty-acyl-ACP hydrolase, EC 3.1.2.14
   H2O + Octadecanoyl-ACP => H+ + ACP + ocdca  (cytosol)

65. acyl-coenzyme A ligase, EC 6.2.1.3
   ATP + CoA + ocdca => PPi + H+ + AMP + strcoa  (cytosol)
   MetaNetX MNXR99164

66. fatty-acid--CoA ligase (Iso-C16:1), EC 6.2.1.3
   ATP + CoA + Fatty acid (Iso-C16:1) <=> PPi + H+ + AMP + Iso-C16:1 CoA  (cytosol)

67. fatty-acid--CoA ligase (anteiso-C17:1), EC 6.2.1.3
   ATP + CoA + Fatty acid (Anteiso-C17:1) <=> PPi + H+ + AMP + Anteiso-C17:1 CoA  (cytosol)

68. fatty-acid--CoA ligase (Iso-C17:1), EC 6.2.1.3
   ATP + CoA + Fatty acid (Iso-C17:1) <=> PPi + H+ + AMP + Iso-C17:1 CoA  (cytosol)

69. fatty-acid--CoA ligase (Iso-C14:0), EC 6.2.1.3
   ATP + CoA + fa1 => PPi + AMP + Iso-C14:0 CoA  (cytosol)

70. fatty-acid--CoA ligase (anteiso-C15:0), EC 6.2.1.3
   ATP + CoA + fa4 => PPi + AMP + Anteiso-C15:0 CoA  (cytosol)

71. fatty-acid--CoA ligase (Iso-C15:0), EC 6.2.1.3
   ATP + CoA + fa3 => PPi + AMP + Iso-C15:0 CoA  (cytosol)

72. fatty-acid--CoA ligase (Iso-C16:0), EC 6.2.1.3
   ATP + CoA + fa6 => PPi + AMP + Iso-C16:0 CoA  (cytosol)

73. fatty-acid--CoA ligase (Iso-C17:0), EC 6.2.1.3
   ATP + CoA + fa11 => PPi + AMP + Iso-C17:0 CoA  (cytosol)

74. acyl coa transferase (c18:1(c9)), EC 6.2.1.3
   ATP + CoA + Oleate => PPi + H+ + AMP + cis-octadec-9-enoyl-coa  (cytosol)
   MetaNetX MNXR122919

75. b-ketoacyl synthetase (Iso-C14:0), EC 2.3.1.179, 2.3.1.41
   12 H+ + 8 NADPH + 4 Malonyl-acyl-carrierprotein- + Iso-C6:0 ACP => 4 H2O + 4 CO2 + 8 NADP + 4 ACP + Iso-C14:0 ACP  (cytosol)
   Genes: NZ_CP004387_1_1880070_1881305 or NZ_CP004387_1_2795694_2796902

76. b-ketoacyl synthetase (Iso-C15:0), EC 2.3.1.179, 2.3.1.41
   12 H+ + 8 NADPH + 4 Malonyl-acyl-carrierprotein- + Iso-C7:0 ACP => 4 H2O + 4 CO2 + 8 NADP + 4 ACP + iso-C15:0 ACP  (cytosol)
   Genes: NZ_CP004387_1_1880070_1881305 or NZ_CP004387_1_2795694_2796902

77. b-ketoacyl synthetase (C15:0), EC 2.3.1.179, 2.3.1.41
   15 H+ + 10 NADPH + 5 Malonyl-acyl-carrierprotein- + Fatty Acid (n-C5:0 ACP) => 5 H2O + 5 CO2 + 10 NADP + 5 ACP + pentadecanoyl-ACP (n-C15:0ACP)  (cytosol)
   Genes: NZ_CP004387_1_1880070_1881305 or NZ_CP004387_1_2795694_2796902

78. b-ketoacyl synthetase (Iso-C16:0), EC 2.3.1.179, 2.3.1.41
   15 H+ + 10 NADPH + 5 Malonyl-acyl-carrierprotein- + Iso-C6:0 ACP => 5 H2O + 5 CO2 + 10 NADP + 5 ACP + Iso-C16:0 ACP  (cytosol)
   Genes: NZ_CP004387_1_1880070_1881305 or NZ_CP004387_1_2795694_2796902

79. b-ketoacyl synthetase (C17:0), EC 2.3.1.179, 2.3.1.41
   18 H+ + 12 NADPH + 6 Malonyl-acyl-carrierprotein- + Fatty Acid (n-C5:0 ACP) => 6 H2O + 6 CO2 + 12 NADP + 6 ACP + heptadecanoyl-ACP (n-C17:0ACP)  (cytosol)
   Genes: NZ_CP004387_1_1880070_1881305 or NZ_CP004387_1_2795694_2796902

80. MALONYL-ACPDECARBOX-RXN, EC 2.3.1.179, 2.3.1.41
   H+ + Malonyl-acyl-carrierprotein- => CO2 + Acetyl-ACP  (cytosol)
   Genes: NZ_CP004387_1_1880070_1881305 or NZ_CP004387_1_2795694_2796902

81. Acyl-[acyl-carrier-protein]:malonyl-[acyl-carrier-protein] C-acyltransferase (decarboxylating), EC 2.3.1.86
   H+ + Malonyl-acyl-carrierprotein- + Acetyl-ACP => CO2 + Acetoacetyl-ACP + ACP  (cytosol)
   Genes: NZ_CP004387_1_1498145_1499656 or NZ_CP004387_1_1880070_1881305 or NZ_CP004387_1_2578796_2577306 or NZ_CP004387_1_2795694_2796902 or NZ_CP004387_1_4140380_4138749
   KEGG R04355; MetaNetX MNXR100912

82. RXN-9548, EC 3.1.2.14
   H2O + Stearoyl-[acyl-carrier protein] => H+ + ACP + ocdca  (cytosol)

Genes: NZ_CP004387_1_2736362_2735931, NZ_CP004387_1_2795094_2795603, NZ_CP004387_1_1498145_1499656, NZ_CP004387_1_2578796_2577306, NZ_CP004387_1_4140380_4138749, NZ_CP004387_1_1878722_1879459, NZ_CP004387_1_1880070_1881305, NZ_CP004387_1_2795694_2796902, NZ_CP004387_1_391663_389438, NZ_CP004387_1_515830_513470